Glucosinolate biosynthesis in Campylobacter jejuni subsp. jejuni 00-2425
Subsystem of 1357994.3 (emmamglass/PATHGENN), a genome-scale metabolic model of Campylobacter jejuni subsp. jejuni 00-2425. It holds 6 reactions and 1 gene.
The model file names no subsystems; reactions are grouped by the subsystem or pathway that their identifiers have in BiGG, VMH, KEGG or MetaCyc, so a group may be only a fragment of its pathway.
Gene identifiers with a prefix, such as cjej:N564_01713, appear to be sequence matches in KEGG and can belong to other species.

- 2-(2'-Methylthio)ethylmalate <-> 3-(2'-Methylthio)ethylmalate in the cytosol. 2-(2'-methylthio)ethylmalate hydroxymutase (EC 5.4.4.-), encoded by cjej:N564_01713.
- 2-(7'-Methylthio)heptylmalate <-> 3-(7'-Methylthio)heptylmalate in the cytosol. 2-(3'-methylthio)heptylmalate hydroxymutase (EC 5.4.4.-), encoded by cjej:N564_01713.
- 2-(4'-Methylthio)butylmalate <-> 3-(4'-Methylthio)butylmalate in the cytosol. 2-(3'-methylthio)butylmalate hydroxymutase (EC 5.4.4.-), encoded by cjej:N564_01713.
- 2-(5'-Methylthio)pentylmalate <-> 3-(5'-Methylthio)pentylmalate in the cytosol. 2-(3'-methylthio)pentylmalate hydroxymutase (EC 5.4.4.-), encoded by cjej:N564_01713.
- 2-(6'-Methylthio)hexylmalate <-> 3-(6'-Methylthio)hexylmalate in the cytosol. 2-(3'-methylthio)hexylmalate hydroxymutase (EC 5.4.4.-), encoded by cjej:N564_01713.
- 2-(3'-Methylthio)propylmalate <-> 3-(3'-Methylthio)propylmalate in the cytosol. 2-(3'-methylthio)propylmalate hydroxymutase (EC 5.4.4.-), encoded by cjej:N564_01713.